One subsystem of filtered-Reactions.tbl (DriesClose/Validation-PaRMMoSaHN), a genome-scale metabolic model of an organism or community that the file does not name: 3 reactions and 2 genes.

reaction | equation | compartment | EC | gene rule | PMID
Formate:tetrahydrofolate ligase (ADP-forming) | ATP + Formate + Tetrahydrofolate → Phosphate + ADP + 10-Formyltetrahydrofolate | cytosol | 6.3.4.3 | KDHFCO_08270 | -
5,10-Methenyltetrahydrofolate 5-hydrolase(decyclizing) | H2O + 5-10-Methenyltetrahydrofolate ⇌ H+ + 10-Formyltetrahydrofolate | cytosol | 3.5.4.9 | KDHFCO_08795 | -
5,10-methylenetetrahydrofolate:NADP+ oxidoreductase | NADP + 5-10-Methylenetetrahydrofolate ⇌ NADPH + 5-10-Methenyltetrahydrofolate | cytosol | 1.5.1.5 | KDHFCO_08795 | -

Genes: KDHFCO_08270, KDHFCO_08795

Subsystem: formate assimilation into 5,10-methylenetetrahydrofolate